One subsystem of Path2Models BMID000000141418, a genome-scale metabolic model of Dehalococcoides ethenogenes (strain 195): 1 reaction and 4 genes.
The model assigns no subsystems; reactions are grouped by the KEGG pathway of their KEGG reaction, so a group may be only a fragment of its pathway. Arrows are two-way because the pipeline did not curate directions.

1. (1S,2R)-1-C-(indol-3-yl)glycerol 3-phosphate D-glyceraldehyde-3-phosphate-lyase, EC 4.1.2.8, 4.2.1.20
   indole + D-glyceraldehyde 3-phosphate ⇌ (1S,2R)-1-C-(indol-3-yl)glycerol 3-phosphate(2-)  (intracellular)
   Genes: trpA [DET1488] or MetaCyc_GJNF_1036_MONOMER or MetaCyc_GJNF_1488_MONOMER or MetaCyc_GJNF_1489_MONOMER

Genes: trpA, MetaCyc_GJNF_1036_MONOMER, MetaCyc_GJNF_1488_MONOMER, MetaCyc_GJNF_1489_MONOMER

Subsystem: Benzoxazinoid biosynthesis